# Cardiolipin Biosynthesis CL(14:1(9Z)/18:0/18:0/18:1(9Z)) (SMP0010413, PW011271)

Organism: Saccharomyces cerevisiae
Category: Metabolite Pathway / Metabolic

## Summary
The biosynthesis of cardiolipin (CL) begins in the endoplasmic reticulum. Glycerone phosphate interacts with an NADPH resulting in the release of NADP and glycerol 3-phosphate. Glycerol 3-phosphate reacts with glycerol-3-phosphate O-acyltransferase resulting in the release of 1-acyl-sn-glycerol 3-phosphate (lysophosphatidic acid or LysoPA). The resulting compound reacts with an acyl-CoA via lysophosphatidate acyltransferase, resulting in the release of a phosphatidic acid (PA or 1,2-diacyl-sn-glycerol 3-phosphate). Phosphatidic acid is transported to the mitochondrial outer membrane. Once in, it gets transported into the mitochondrial inner membrane. The phosphatidic acid reacts with cytidine triphosphate through a phosphatidate cytidyltransferase resulting in the release of a CDP-diacylglycerol (CDP-DG). The resulting compound reacts with a glycerol 3-phosphate through a CDP-diacylglycerol-glycerol-3-phosphate 3-phosphatidyltransferase resulting in the release of cytidine monophosphate and phosphatidylglycerophosphate (PGP). PGP reacts with phosphatidylglycerophosphatase GEP4 resulting in the release of phosphatidylglycerol (PG). PG reacts with a CDP-DG through a cardiolipin synthase resulting in the release of CL and cytidine monophosphate. Cardiolipin remodelling begins with the removal of an acyl chain to form 1-monolysocardiolipin (1-MLCL) via the lipase Cld1p. This is followed by the enzyme Taz1p transferring an acyl chain from a phospholipid (e.g. phosphatidylcholine) to reform cardiolipin.

## Reactions
1. Hydrogen Ion + Glycerone phosphate + NADPH => NADP + Glycerol 3-phosphate
2. (2E)-Hexadecenoyl-CoA + Glycerol 3-phosphate => Coenzyme A + 1-palmitoylglycerol 3-phosphate; catalysed by Glycerol-3-phosphate O-acyltransferase (GPT2, SCT1)
3. Palmityl-CoA + 1-palmitoylglycerol 3-phosphate => Coenzyme A + PA(14:1(9Z)/18:0); catalysed by oleoyl-CoA: lysophosphatidate acyltransferase (LOA1, ALE1, TGL4, SLC1, TGL5)
4. Transport: PA(14:1(9Z)/18:0) [Mitochondrial Outer Membrane] => PA(14:1(9Z)/18:0) [Inner Membrane]; transporter: Ups1/Mdm35p heterodimer (UPS1, MDM35)
5. Transport: PA(14:1(9Z)/18:0) [Endoplasmic Reticulum] => PA(14:1(9Z)/18:0) [Mitochondrial Outer Membrane]; transporter: ERMES COMPLEX (MMM1, MDM12, MDM10, MDM34)
6. Cytidine triphosphate + Hydrogen Ion + PA(14:1(9Z)/18:0) => CDP-DG(14:1(9Z)/18:0) + Pyrophosphate; catalysed by Phosphatidate cytidylyltransferase (CDS1, TAM41); EC 2.7.7.41
7. CDP-DG(14:1(9Z)/18:0) + Glycerol 3-phosphate => Cytidine monophosphate + PGP(14:1(9Z)/18:0) + Hydrogen Ion; catalysed by CDP-diacylglycerol--glycerol-3-phosphate 3-phosphatidyltransferase (PGS1); EC 2.7.8.5
8. PGP(14:1(9Z)/18:0) + Water => PG(14:1(9Z)/18:0) + Phosphate; catalysed by Phosphatidylglycerophosphatase GEP4, mitochondrial (GEP4); EC 3.1.3.27
9. PG(14:1(9Z)/18:0) + CDP-DG(18:0/18:1(9Z)) => Cytidine monophosphate + CL(14:1(9Z)/18:0/18:0/18:1(9Z)) + Hydrogen Ion; catalysed by Cardiolipin synthase (CMP-forming) (CRD1); EC 2.7.8.41
10. CL(14:1(9Z)/18:0/18:0/18:1(9Z)) => CL(14:1(9Z)/18:0/18:0/18:1(9Z)) (the change is not specified)
11. CL(14:1(9Z)/18:0/18:0/18:1(9Z)) => 1-MLCL(0:0/16:0/16:0/16:0); catalysed by lipase Cldp1 (CENPK1137D_3078)
12. 1-MLCL(0:0/16:0/16:0/16:0) => 2-MLCL(16:0/16:0/16:0/0:0)
13. 2-MLCL(16:0/16:0/16:0/0:0) => 2-MLCL(16:0/16:0/16:0/0:0) (the change is not specified)
14. 2-MLCL(16:0/16:0/16:0/0:0) => CL(14:1(9Z)/18:0/18:0/18:1(9Z)); catalysed by transacylase Taz1p (CENPK1137D_1833)

## Proteins
Glycerol-3-phosphate O-acyltransferase 2 (GPT2, P36148); Glycerol-3-phosphate O-acyltransferase 1 (SCT1, P32784); acyl-CoA:lyso-phospholipid acyltransferase (ALE1, Q08548); Probable 1-acyl-sn-glycerol-3-phosphate acyltransferase (SLC1, P33333); Lipase 4 (TGL4, P36165); Lysophosphatidic acid:oleoyl-CoA acyltransferase 1 (LOA1, Q06508); Lipase 5 (TGL5, Q12043); CDP-diacylglycerol--glycerol-3-phosphate 3-phosphatidyltransferase (PGS1, P25578); Phosphatidate cytidylyltransferase, mitochondrial (TAM41, P53230); Phosphatidylglycerophosphatase GEP4, mitochondrial (GEP4, P38812); Protein UPS1, mitochondrial (UPS1, Q05776); Mitochondrial distribution and morphology protein 34 (MDM34, P53083); Phosphatidate cytidylyltransferase (CDS1, P38221); Mitochondrial distribution and morphology protein 35 (MDM35, O60200); Maintenance of mitochondrial morphology protein 1 (MMM1, P41800); Mitochondrial distribution and morphology protein 10 (MDM10, P18409); Mitochondrial distribution and morphology protein 12 (MDM12, Q92328); Cardiolipin synthase (CMP-forming) (CRD1, Q07560); lipase Cldp1 (CENPK1137D_3078, N1P9W4); transacylase Taz1p (CENPK1137D_1833, N1NWI7)

## Metabolites
(2E)-Hexadecenoyl-CoA; 1-MLCL(0:0/16:0/16:0/16:0); 1-palmitoylglycerol 3-phosphate; 2-MLCL(16:0/16:0/16:0/0:0); CDP-DG(14:1(9Z)/18:0); CDP-DG(18:0/18:1(9Z)); CL(14:1(9Z)/18:0/18:0/18:1(9Z)); Coenzyme A; Cytidine monophosphate; Cytidine triphosphate; Glycerol 3-phosphate; Glycerone phosphate; Hydrogen Ion; NADP; NADPH; PA(14:1(9Z)/18:0); PG(14:1(9Z)/18:0); PGP(14:1(9Z)/18:0); Palmityl-CoA; Phosphate; Pyrophosphate; Water

## References
PMID 8196651, PMID 7961476, PMID 15210723, PMID 7476212, PMID 8789261, PMID 9169874, PMID 11544256, PMID 8196765, PMID 24374639, PMID 7608137, PMID 1332308, PMID 8972579, PMID 8203164